One subsystem of AGORA2 Bacillus cereus BAG5X1 1, a genome-scale metabolic model of Bacillus cereus BAG5X1 1, version 2.01: 10 reactions and 11 genes.

1. Erythrose 4-phosphate dehydrogenase, EC 1.2.1.72
   D-Erythrose 4-phosphate + Water + Nicotinamide adenine dinucleotide <-> 4-Phospho-D-erythronate + 2 proton + Nicotinamide adenine dinucleotide - reduced  (cytosol)
   Genes: 1053189.3.363.peg
   MetaNetX MNXR1822

2. Erythronate 4-phosphate (4per) dehydrogenase, EC 1.1.1.290
   4-Phospho-D-erythronate + Nicotinamide adenine dinucleotide <-> proton + Nicotinamide adenine dinucleotide - reduced + 2-Oxo-3-hydroxy-4-phosphobutanoate  (cytosol)
   Genes: 1053189.3.2204_4.peg
   MetaNetX MNXR4160

3. O-Phospho-4-hydroxy-L-threonine:2-oxoglutarate aminotransferase, EC 2.6.1.52
   L-glutamate + 2-Oxo-3-hydroxy-4-phosphobutanoate <-> 2-Oxoglutarate + O-Phospho-4-hydroxy-L-threonine  (cytosol)
   Genes: 1053189.3.2203.peg
   MetaNetX MNXR32039

4. 4-Hydroxy-L-threonine synthase, EC 4.2.3.1
   Water + O-Phospho-4-hydroxy-L-threonine -> 4-Hydroxy-L-threonine + hydrogenphosphate  (cytosol)
   Genes: IEE_RS16260 or WP_002200833.1
   MetaNetX MNXR239

5. Pyridoxine biosynthesis glutamine amidotransferase, EC 2.4.2.-
   Glyceraldehyde 3-phosphate + L-glutamine + D-ribulose 5-phosphate(2-) -> L-glutamate + 3 Water + proton + hydrogenphosphate + Pyridoxal 5-phosphate  (cytosol)
   Genes: IEE_RS26960 or IEE_RS26955
   MetaNetX MNXR79873

6. Pyridoxamine Kinase, EC 2.7.1.35
   ATP + Pyridoxamine -> ADP + proton + Pyridoxamine 5-phosphate  (cytosol)
   Genes: WP_002200832.1 or IEE_RS16255
   Rhea 25107; KEGG R02493; MetaNetX MNXR103357

7. Pyridoxamine 5-Phosphate Oxidase, EC 1.4.3.5
   Water + O2 + Pyridoxamine 5-phosphate -> Hydrogen peroxide + Ammonium + Pyridoxal 5-phosphate  (cytosol)
   Genes: IEE_RS03935
   MetaNetX MNXR84084

8. Pyridoxal Kinase, EC 2.7.1.35
   ATP + Pyridoxal -> ADP + proton + Pyridoxal 5-phosphate  (cytosol)
   Genes: 1053189.3.86_12.peg
   Rhea 10227; KEGG R00174; MetaNetX MNXR103361

9. Pyridoxine Kinase, EC 2.7.1.35
   ATP + Pyridoxine -> ADP + proton + Pyridoxine 5-phosphate  (cytosol)
   Genes: IEE_RS16255 or WP_002200832.1
   Rhea 25111; KEGG R01909; MetaNetX MNXR103362

10. pyridoxine 5-phosphate oxidase (anaerboic, EC 1.4.3.5
   Nicotinamide adenine dinucleotide + Pyridoxine 5-phosphate -> proton + Nicotinamide adenine dinucleotide - reduced + Pyridoxal 5-phosphate  (cytosol)

Subsystem: Vitamin B6 metabolism